Peptidoglycan biosynthesis in Campylobacter hominis (metagenomic species pangenome msp_0963c)
Subsystem of Gut microbiome atlas model msp_0963c, a genome-scale metabolic model of Campylobacter hominis (metagenomic species pangenome msp_0963c). It holds 8 reactions.
The model file names no subsystems; reactions are grouped by the subsystem or pathway that their identifiers have in BiGG, VMH, KEGG or MetaCyc, so a group may be only a fragment of its pathway.

- ATP + Ala-Ala + UDP-N-acetylmuramoyl-L-alanyl-D-glutamyl-L-lysine => ADP + Phosphate + H+ + UDP-N-acetylmuramoyl-L-alanyl-D-glutamyl-L-lysyl-D-alanyl-D-alanine in the cytosol. UDP-N-acetylmuramoyl-L-alanyl-D-glutamyl-L-lysine:alanyl-D-alanine (EC 6.3.2.10), no gene assigned.
- ATP + Ala-Ala + UDP-N-acetylmuramoyl-L-alanyl-gamma-D-glutamyl-L-lysine => ADP + Phosphate + H+ + UDPMurAc(oyl-L-Ala-D-gamma-Glu-L-Lys-D-Ala-D-Ala) in the cytosol. UDP-N-acetylmuramoyl-L-alanyl-D-glutamyl-L-lysine:alanyl-D-alanine (EC 6.3.2.10), no gene assigned.
- Undecaprenylphosphate + UDPMurAc(oyl-L-Ala-D-gamma-Glu-L-Lys-D-Ala-D-Ala) <=> UMP + MurAc(oyl-L-Ala-D-gamma-Glu-L-Lys-D-Ala-D-Ala)-diphospho- undecaprenol in the cytosol. UDPMurAc(oyl-L-Ala-D-gamma-Glu-L-Lys-D-Ala-D-Ala):undecaprenyl- (EC 2.7.8.13), no gene assigned.
- Undecaprenylphosphate + UDP-N-acetylmuramoyl-L-alanyl-D-glutamyl-6-carboxy-L-lysyl-D-alanyl- D-alanine <=> UMP + Undecaprenyl-diphospho-N-acetylmuramoyl-L-alanyl-D-glutamyl-meso-2-6-diaminopimeloyl-D-alanyl-D-alanine in the cytosol. UDPMurAc(oyl-L-Ala-D-gamma-Glu-L-Lys-D-Ala-D-Ala):undecaprenyl- (EC 2.7.8.13), no gene assigned.
- UDP-N-acetylglucosamine + Undecaprenyl-diphospho-N-acetylmuramoyl-L-alanyl-D-glutamyl-meso-2-6-diaminopimeloyl-D-alanyl-D-alanine <=> UDP + Undecaprenyl-diphospho-N-acetylmuramoyl--N-acetylglucosamine-L-ala-D-glu-meso-2-6-diaminopimeloyl-D-ala-D-ala in the cytosol. UDP-N-acetylglucosamine-N-acetylmuramyl-(pentapeptide)pyrophosphoryl-undecaprenol N-acetylglucosamine transferase (EC 2.4.1.227), no gene assigned.
- UDP-N-acetylglucosamine + MurAc(oyl-L-Ala-D-gamma-Glu-L-Lys-D-Ala-D-Ala)-diphospho- undecaprenol <=> UDP + Undecaprenyl-diphospho-N-acetylmuramoyl-(N-acetylglucosamine)-L-alanyl-gamma-D-glutamyl-L-lysyl-D-alanyl-D-alanine in the cytosol. UDP-N-acetylglucosamine-N-acetylmuramyl-(pentapeptide)pyrophosphoryl-undecaprenol N-acetylglucosamine transferase (EC 2.4.1.227), no gene assigned.
- ATP + NH3 + Undecaprenyl-diphospho-N-acetylmuramoyl-(N-acetylglucosamine)-L-alanyl-gamma-D-glutamyl-L-lysyl-D-alanyl-D-alanine => ADP + Phosphate + H+ + Undecaprenyl-diphospho-N-acetylmuramoyl-(N-acetylglucosamine)-L-alanyl-D-isoglutaminyl-L-lysyl-D-alanyl-D-alanine in the cytosol. Undecaprenyl-diphospho-N-acetylmuramoyl-(N-acetylglucosamine)- (EC 6.3.1.2), no gene assigned.
- H2O + Bactoprenyl diphosphate => Phosphate + H+ + Undecaprenylphosphate in the cytosol. Undecaprenyl-diphosphate phosphohydrolase (EC 3.6.1.27), no gene assigned.